Oxidative phosphorylation in Yarrowia lipolytica
Subsystem of v4.1.2 (Halion1/dFBA-Y.lipo), a genome-scale metabolic model of Yarrowia lipolytica. It holds 16 reactions and 64 genes.

- ADP [mitochondrion] + 3 H+ [cytoplasm] + phosphate [mitochondrion] → ATP [mitochondrion] + 2 H+ [mitochondrion] + H2O [mitochondrion]. ATP synthase (EC 3.6.3.14), encoded by NP_075432 and NP_075433 and NP_075437 and YALI0F03179g and YALI0F02893g and YALI0D22022g and YALI0D12584g and YALI0D11814g and YALI0B06831g and YALI0F04774g and YALI0B03982g and YALI0D17490g and YALI0F20306g and YALI0E32164g. PMID 6223276, 10576729. Reaction included due to orthology and bidirectional BLAST with S. cerevisiae gene, added by getModelFromHomology, manual curated grRules
- ATP [cytoplasm] + H2O [cytoplasm] → ADP [cytoplasm] + H+ [extracellular] + phosphate [cytoplasm]. ATPase, cytosolic (EC 3.6.1.5, 3.6.3.6), encoded by YALI0B22066g. PMID 10409709. Reaction included due to orthology and bidirectional BLAST with S. cerevisiae gene, added by getModelFromHomology, manual curated grRules
- farnesyl diphosphate + ferroheme b + H2O → diphosphate + heme o in the mitochondrion. Heme O synthase (EC 2.5.1.-), encoded by YALI0F23727g. PMID 11788607. Reaction included due to orthology and bidirectional BLAST with S. cerevisiae gene, added by getModelFromHomology
- diphosphate + H2O → H+ + 2 phosphate in the cytoplasm. inorganic diphosphatase (EC 3.6.1.1), encoded by YALI0C11803g or YALI0F13541g. PMID 8224193.
- diphosphate + H2O → H+ + 2 phosphate in the mitochondrion. inorganic diphosphatase (EC 3.6.1.1), encoded by YALI0C11803g or YALI0F13541g. PMID 1648084. Reaction included due to bidirectional BLAST with S. cerevisiae gene, added by getModelFromHomology
- succinate + ubiquinone-6 ⇌ fumarate + ubiquinol-6 in the mitochondrion. succinate dehydrogenase (ubiquinone-6) (EC 1.3.5.1), encoded by YALI0A14784g and YALI0D11374g and YALI0E29667g and YALI0D23397g. PMID 9929002. Reaction included due to orthology and bidirectional BLAST with S. cerevisiae gene, added by getModelFromHomology, manual curated grRules
- ATP [cytoplasm] + H+ [cytoplasm] + H2O [cytoplasm] → ADP [cytoplasm] + 2 H+ [Golgi] + phosphate [cytoplasm]. V-ATPase, Golgi (EC 3.1.-.-, 3.6.3.14), encoded by YALI0E27346g and YALI0A09900g and YALI0F24475g and YALI0D00583g and YALI0E16192g and YALI0F09405g and YALI0E11355g and YALI0A11143g and YALI0F16181g and YALI0E09933g and YALI0F15631g and YALI0E31471g and YALI0E08617g. PMID 11278748, 11836511.
- ATP [cytoplasm] + H+ [cytoplasm] + H2O [cytoplasm] → ADP [cytoplasm] + 2 H+ [vacuole] + phosphate [cytoplasm]. V-ATPase, vacuole (EC 3.1.-.-, 3.6.3.14), encoded by YALI0E27346g and YALI0A09900g and YALI0F24475g and YALI0D00583g and YALI0E16192g and YALI0F09405g and YALI0E11355g and YALI0A11143g and YALI0F16181g and YALI0E09933g and YALI0F15631g and YALI0E31471g and YALI0E08617g. PMID 11278748, 11836511.
- 5 H+ [mitochondrion] + NADH [mitochondrion] + ubiquinone-6 [mitochondrion] → 4 H+ [cytoplasm] + NAD [mitochondrion] + ubiquinol-6 [mitochondrion]. NADH dehydrogenase (complex I) (EC 1.6.5.3), no gene assigned. Manual curation from iYali4
- acetyl-CoA + ACP1 ⇌ acetyl-ACP + CoA in the mitochondrion. acetyl-CoA ACP transacylase, encoded by (YALI0F30679g and YALI0A19096g and YALI0C19624g and YALI0D14850g) or (YALI0D24629g and YALI0F29975g and YALI0E18590g). PMID 15387819. Reaction curated in iYali4.0
- acetyl-ACP + carboxyacetyl-ACP + H+ → CO2 + ACP1 + acetoacetyl-ACP in the mitochondrion. B-ketoacyl-ACP synthase (acetoacetyl-ACP) (EC 2.3.1.41), encoded by (YALI0F30679g and YALI0D14850g) or (YALI0F30679g and YALI0D24629g). PMID 8412701. Reaction included due to orthology and bidirectional BLAST with S. cerevisiae gene, added by getModelFromHomology, manual curated grRules
- ACP1 + malonyl-CoA ⇌ carboxyacetyl-ACP + CoA in the mitochondrion. malonyl-CoA-ACP transacylase (EC 2.3.1.39), encoded by (YALI0F30679g and YALI0A19096g and YALI0C19624g and YALI0D14850g) or (YALI0D24629g and YALI0F29975g and YALI0E18590g). PMID 15387819. Reaction curated in iYali4.0
- carboxyacetyl-ACP + H+ + butanoyl-ACP → CO2 + ACP1 + 3-oxo-hexanoyl-ACP in the mitochondrion. B-ketoacyl-ACP synthase (3-oxo-hexanoyl-ACP) (EC 2.3.1.41), encoded by (YALI0F30679g and YALI0D14850g) or (YALI0F30679g and YALI0D24629g). PMID 8412701. Reaction included due to orthology and bidirectional BLAST with S. cerevisiae gene, added by getModelFromHomology, manual curated grRules
- carboxyacetyl-ACP + H+ + hexanoyl-ACP → CO2 + ACP1 + 3-oxo-octanoyl-ACP in the mitochondrion. B-ketoacyl-ACP synthase (3-oxo-octanoyl-ACP) (EC 2.3.1.41), encoded by (YALI0F30679g and YALI0D14850g) or (YALI0F30679g and YALI0D24629g). PMID 8412701. Reaction included due to orthology and bidirectional BLAST with S. cerevisiae gene, added by getModelFromHomology, manual curated grRules
- ferrocytochrome c [mitochondrion] + 1.266 H+ [mitochondrion] + 0.25 oxygen [mitochondrion] → ferricytochrome c [mitochondrion] + 0.633 H+ [cytoplasm] + 0.5 H2O [mitochondrion]. ferrocytochrome-c:oxygen oxidoreductase (EC 1.9.3.1), encoded by YALI0D18568g and NP_075438 and NP_075434 and YALI0F04114g and YALI0E19723g and YALI0F03201g and YALI0E10144g and YALI0E16709g and YALI0F04103g and YALI0E12628g and YALI0D09273g and YALI0F03567g. PMID 21964735. Reaction included due to orthology and bidirectional BLAST with S. cerevisiae gene, added by getModelFromHomology, manual curated grRules
- 2 ferricytochrome c [mitochondrion] + 1.266 H+ [mitochondrion] + ubiquinol-6 [mitochondrion] → 2 ferrocytochrome c [mitochondrion] + 2.532 H+ [cytoplasm] + ubiquinone-6 [mitochondrion]. ubiquinol:ferricytochrome c reductase (EC 1.10.2.2), encoded by NP_075443 and YALI0A14806g and YALI0E34037g and YALI0A02915g and YALI0F24673g and YALI0B01540g and YALI0C12210g and YALI0F01771g and YALI0A17468g and YALI0F08613g and YALI0D09273g. Reaction included due to orthology and bidirectional BLAST with S. cerevisiae gene, added by getModelFromHomology, manual curated grRules